1262957.0 (lanl/friendlyNets): Galactose metabolism
Organism: Ruminococcus sp. CAG:382
8 reactions and 9 genes.
The model file names no subsystems; reactions are grouped by the subsystem or pathway that their identifiers have in BiGG, VMH, KEGG or MetaCyc, so a group may be only a fragment of its pathway.

reaction | equation | compartment | EC | gene rule | PMID
ATP:D-tagatose-6-phosphate 1-phosphotransferase | D-Tagatose 6-phosphate + ATP => D-Tagatose 1,6-biphosphate + ADP + H+ | cytosol | 2.7.1.11, 2.7.1.144, 2.7.1.56 | CDD03177.1 | -
UDPglucose 4-epimerase | UDP-glucose <=> UDP-galactose | cytosol | 5.1.3.2 | CDD03127.1 | -
N-Acetyl-D-galactosamine 6-phosphate amidohydrolase | N-Acetyl-D-galactosamine 6-phosphate + H2O <=> D-Galactosamine 6-phosphate + Acetate | cytosol | 3.5.1.25 | CDD02602.1 or CDD02722.1 | -
a-galactosidase (stachyose) | Stachyose + H2O => Galactose + Melitose | cytosol | 3.2.1.22 | CDD02905.1 or CDD02032.1 or CDD04419.1 | -
melibiose galactohydrolase | Melibiose + H2O <=> D-Glucose + Galactose | cytosol | 3.2.1.22 | CDD02905.1 or CDD02032.1 or CDD04419.1 | -
ATP:D-galactose 1-phosphotransferase | ATP + Galactose => D-Galactose 1-phosphate + ADP + H+ | cytosol | 2.7.1.6 | CDD02940.1 or CDD04071.1 | -
Raffinose galactohydrolase | Melitose + H2O => Sucrose + Galactose | cytosol | 3.2.1.22 | CDD02905.1 or CDD02032.1 or CDD04419.1 | -
rxn03838 | Manninotriose + H2O => Galactose + Melibiose | cytosol | 3.2.1.22 | CDD02905.1 or CDD02032.1 or CDD04419.1 | -